sphingosine and sphingosine-1-phosphate metabolism in an organism or community that the file does not name
Subsystem of iHol (Cecilio8422/iHol_GSMM), a genome-scale metabolic model of an organism or community that the file does not name. It holds 3 reactions and 4 genes.

1. RXN3DJ-11230
   sphingosine-1-phosphate -> 2-trans-Hexadecenal + phosphoryl-ethanolamine  (cytosol)
   Genes: Rhimi1_1_213851

2. RXN3DJ-11417
   ATP + sphingosine -> ADP + sphingosine-1-phosphate + H+  (cytosol)
   Genes: Rhimi1_1_283554 and Rhimi1_1_137705

3. RXN3DJ-25
   sphingosine-1-phosphate + H2O -> phosphate + sphingosine  (cytosol)
   Genes: Rhimi1_1_236669